# Limonene and pinene degradation - Mycobacterium tuberculosis variant bovis BCG Pasteur 1173P2
KEGG pathway mbb00903
Organism: Mycobacterium tuberculosis variant bovis BCG Pasteur 1173P2 (Prokaryotes > Bacteria > Actinomycetota > Mycobacterium)
Projected from a reference pathway through KEGG orthologs, so not all of it need apply to this organism.
Class: Metabolism > Metabolism of terpenoids and polyketides

## Reactions
Perillyl aldehyde => Perillic acid. Perillyl aldehyde + H2O + NAD+ <=> Perillic acid + NADH + H+ (R06366, EC 1.2.1.3). Catalysed by aldehyde dehydrogenase (NAD+): BCG_0183, BCG_0259c, aldA (BCG_0820).
Limonene-1,2-epoxide => Limonene-1,2-diol. Limonene-1,2-epoxide + H2O <=> Limonene-1,2-diol (R05784, EC 3.3.2.8). Catalysed by limonene-1,2-epoxide hydrolase: ephG (BCG_2754).
(4S)-Limonene-1,2-epoxide => (1R,2R,4S)-Limonene-1,2-diol. (4S)-Limonene-1,2-epoxide + H2O <=> (1R,2R,4S)-Limonene-1,2-diol (R09387, EC 3.3.2.8). Catalysed by limonene-1,2-epoxide hydrolase: ephG.
